Gut microbiome atlas model msp_0054: genome-scale metabolic model of Bacteroides nordii (metagenomic species pangenome msp_0054)
An automatically built model of a metagenomic species pangenome from the Human Gut Microbiome Atlas. It has no gene rules.

The model has 2025 reactions, 1897 metabolites and 0 genes. Metabolites by compartment: cytosol 1734, boundary 157, extracellular 5, extracellularC 1.
The model file names no subsystems; reactions are grouped by the subsystem or pathway that their identifiers have in BiGG, VMH, KEGG or MetaCyc, so a group may be only a fragment of its pathway.

Subsystems (reactions, genes):
- Reactions with no subsystem: 599, 0
- Transport: 172, 0
- Exchange and demand reactions: 148, 0
- Purine metabolism: 71, 0
- Pyrimidine metabolism: 55, 0
- Fatty acid biosynthesis: 47, 0
- Porphyrin and chlorophyll metabolism: 33, 0
- Glycine, serine and threonine metabolism: 28, 0
- Pentose and glucuronate interconversions: 26, 0
- Cysteine and methionine metabolism: 25, 0
- Starch and sucrose metabolism: 24, 0
- Amino sugar and nucleotide sugar metabolism: 24, 0
- Arginine and proline metabolism: 23, 0
- Ubiquinone and other terpenoid-quinone biosynthesis: 22, 0
- Galactose metabolism: 21, 0
- Glycolysis / Gluconeogenesis: 20, 0
- Nicotinate and nicotinamide metabolism: 20, 0
- Alanine, aspartate and glutamate metabolism: 20, 0
- Phenylalanine, tyrosine and tryptophan biosynthesis: 18, 0
- Fructose and mannose metabolism: 18, 0
- Terpenoid backbone biosynthesis: 18, 0
- Aminoacyl-tRNA biosynthesis: 18, 0
- Valine, leucine and isoleucine degradation: 17, 0
- One carbon pool by folate: 17, 0
- Pentose phosphate pathway: 17, 0
- Folate biosynthesis: 16, 0
- Glycerophospholipid metabolism: 15, 0
- Steroid hormone biosynthesis: 15, 0
- Pantothenate and CoA biosynthesis: 14, 0
- Lysine biosynthesis: 14, 0
- Glycerolipid metabolism: 14, 0
- Valine, leucine and isoleucine biosynthesis: 14, 0
- Histidine metabolism: 14, 0
- Lipopolysaccharide biosynthesis: 14, 0
- Vitamin B6 metabolism: 13, 0
- Pyruvate metabolism: 13, 0
- Drug metabolism - other enzymes: 13, 0
- Riboflavin metabolism: 12, 0
- Citrate cycle (TCA cycle): 12, 0
- Propanoate metabolism: 12, 0
- Peptidoglycan biosynthesis: 12, 0
- Glyoxylate and dicarboxylate metabolism: 11, 0
- Phenylalanine metabolism: 11, 0
- Fatty Acid Degradation: 11, 0
- Butanoate metabolism: 11, 0
- Thiamine metabolism: 10, 0
- Tryptophan metabolism: 10, 0
- alpha-Linolenic acid metabolism: 9, 0
- Nitrogen metabolism: 8, 0
- Methane metabolism: 8, 0
- Streptomycin biosynthesis: 8, 0
- Primary bile acid biosynthesis: 8, 0
- Glutathione metabolism: 7, 0
- Cyanoamino acid metabolism: 6, 0
- Fatty acid elongation: 6, 0
- Sphingolipid metabolism: 6, 0
- Benzoate degradation: 6, 0
- Polyketide sugar unit biosynthesis: 6, 0
- Chloroalkane and chloroalkene degradation: 6, 0
- Ascorbate and aldarate metabolism: 5, 0
- Biotin metabolism: 5, 0
- Tyrosine metabolism: 5, 0
- Selenocompound metabolism: 5, 0
- Tropane, piperidine and pyridine alkaloid biosynthesis: 4, 0
- Taurine and hypotaurine metabolism: 4, 0
- D-Glutamine and D-glutamate metabolism: 4, 0
- Lysine degradation: 4, 0
- beta-Alanine metabolism: 4, 0
- Sulfur metabolism: 4, 0
- Aminobenzoate degradation: 4, 0
- Chlorocyclohexane and chlorobenzene degradation: 4, 0
- Lipoic acid metabolism: 4, 0
- Phosphonate and phosphinate metabolism: 3, 0
- Inositol phosphate metabolism: 3, 0
- Nitrotoluene degradation: 3, 0
- Retinol metabolism: 3, 0
- D-Alanine metabolism: 2, 0
- superpathway of chorismate metabolism: 2, 0
- Carbon fixation in photosynthetic organisms: 2, 0
- Synthesis and degradation of ketone bodies: 2, 0
- L-idonate degradation: 2, 0
- Penicillin and cephalosporin biosynthesis: 2, 0
- enterobacterial common antigen biosynthesis: 2, 0
- Phenylpropanoid biosynthesis: 2, 0
- Styrene degradation: 2, 0
- Ethylbenzene degradation: 2, 0
- Butirosin and neomycin biosynthesis: 2, 0
- Caprolactam degradation: 2, 0
- Naphthalene degradation: 2, 0
- Arachidonic acid metabolism: 2, 0
- glycine betaine biosynthesis IV (from glycine): 2, 0
- tetrahydropteridine recycling: 2, 0
- Geraniol degradation: 2, 0
- superpathway of fatty acid biosynthesis II (plant): 2, 0
- (aminomethyl)phosphonate degradation: 1, 0
- nylon-6 oligomer degradation: 1, 0
- pyruvate fermentation to acetate and lactate I: 1, 0
- superoxide radicals degradation: 1, 0
- glucose and glucose-1-phosphate degradation: 1, 0
- Carbon fixation pathways in prokaryotes: 1, 0
- S-methyl-5-thio-alpha-D-ribose 1-phosphate degradation II: 1, 0
- pentose phosphate pathway (oxidative branch) I: 1, 0
- sorbitol biosynthesis II: 1, 0
- beta-alanine biosynthesis II: 1, 0
- glycerol degradation V: 1, 0
- choline-O-sulfate degradation: 1, 0
- superpathway of (Kdo)2-lipid A biosynthesis: 1, 0
- succinoglycan biosynthesis: 1, 0
- D-arabinose degradation II: 1, 0
- sedoheptulose bisphosphate bypass: 1, 0
- homospermidine biosynthesis: 1, 0
- L-lysine biosynthesis I: 1, 0
- C5-Branched dibasic acid metabolism: 1, 0
- glycocholate metabolism (bacteria): 1, 0
- phenylmercury acetate degradation: 1, 0
- methylglyoxal degradation VI: 1, 0
- superpathway of seleno-compound metabolism: 1, 0
- D-Arginine and D-ornithine metabolism: 1, 0
- lactose degradation II: 1, 0
- Polycyclic aromatic hydrocarbon degradation: 1, 0
- N-methyl-Δ1-pyrrolinium cation biosynthesis: 1, 0
- poly(ribitol phosphate) wall teichoic acid biosynthesis I (B. subtilis): 1, 0
- Toluene degradation: 1, 0
- acetyl-CoA fermentation to butanoate II: 1, 0
- Xylene degradation: 1, 0
- Isoflavonoid biosynthesis: 1, 0
- Biosynthesis of ansamycins: 1, 0
- Biosynthesis of vancomycin group antibiotics: 1, 0
- Metabolism of xenobiotics by cytochrome P450: 1, 0
- colanic acid building blocks biosynthesis: 1, 0
- long-chain fatty acid activation: 1, 0
- N-Glycan biosynthesis: 1, 0
- Ether lipid metabolism: 1, 0
- Glycosphingolipid biosynthesis - ganglio series: 1, 0
- UREA CYCLE: 1, 0
- vancomycin resistance I: 1, 0
- polymyxin resistance: 1, 0
- Biosynthesis of unsaturated fatty acids: 1, 0
- superpathway of cytosolic glycolysis (plants), pyruvate dehydrogenase and TCA cycle: 1, 0
- palmitate biosynthesis I (animals and fungi): 1, 0
- superpathway of branched chain amino acid biosynthesis: 1, 0
- spermine and spermidine degradation I: 1, 0
- superpathway of phospholipid biosynthesis I (bacteria): 1, 0
- Flavone and flavonol biosynthesis: 1, 0
- 1,5-anhydrofructose degradation: 1, 0
- sulfide oxidation III (persulfide dioxygenase): 1, 0
- ketogluconate metabolism: 1, 0
- ATP biosynthesis: 1, 0
- L-leucine degradation I: 1, 0

Biomass reaction Biomass_Bacteria: 54.613 H2O + 59.98 ATP + 0.001787 NAD + 4.5e-05 NADH + 0.000335 NADPH + 0.000112 NADP + 0.000168 CoA + 0.01128 NH3 + 0.000223 FAD + 0.000223 Pyridoxal phosphate + 0.000223 S-Adenosyl-L-methionine + 0.000279 Acetyl-CoA + 0.2557 L-Glutamate + 0.000223 Heme + 0.003008 Mn2+ + 0.5953 Glycine + 0.003008 Zn2+ + 0.4991 L-Alanine + 0.2091 GTP + 0.3334 L-Lysine + 0.2342 L-Aspartate + 0.000223 GSH + 0.00376 Sulfate + 0.2874 L-Arginine + 0.1298 CTP + 0.2557 L-Glutamine + 0.2097 L-Serine + 0.000223 TPP + 0.003008 Cu2+ + 0.1493 L-Methionine + 0.1401 UTP + 0.004512 Ca2+ + 0.05523 L-Tryptophan + 0.18 L-Phenylalanine + 0.134 L-Tyrosine + 3.1e-05 Malonyl-CoA + 9.8e-05 Succinyl-CoA + 0.08899 L-Cysteine + 0.000223 Tetrahydrofolate + 0.004512 Cl- + 0.4378 L-Leucine + 0.02481 dATP + 0.03327 Putrescine + 0.0921 L-Histidine + 0.000223 5-10-Methylenetetrahydrofolate + 0.2148 L-Proline + 0.2342 L-Asparagine + 0.003008 Co2+ + 0.4119 L-Valine + 0.2465 L-Threonine + 0.000223 10-Formyltetrahydrofolate + 0.000223 Chorismate + 0.000223 Riboflavin + 0.02561 dGTP + 0.007519 Mg + 0.006744 Spermidine + 0.2823 L-Isoleucine + 0.000223 5-Methyltetrahydrofolate + 0.02561 dCTP + 0.02481 TTP + 0.000223 Siroheme + 5.5e-05 Bactoprenyl diphosphate + 0.006767 Fe2+ + 0.006767 fe3 + 0.001345 two linked disacharide tripeptide murein units (uncrosslinked, middle of chain) + 0.000605 two disacharide linked murein units, tripeptide crosslinked tetrapeptide (A2pm->D-ala) (middle of chain) + 0.005381 two linked disacharide tetrapeptide murein units (uncrosslinked, middle of chain) + 0.005448 two disacharide linked murein units, tetrapeptide corsslinked tetrapeptide (A2pm->D-ala) (middle of chain) + 0.000673 three disacharide linked murein units (tetrapeptide crosslinked tetrapeptide (A2pm->D-ala) & tetrapeptide corsslinked tetrapeptide (A2pm->D-ala)) (middle of chain) => 59.81 ADP + 58.8062 Phosphate + 0.7498 PPi + 59.81 H+ + Biomass